C_symbiosum (DriesClose/Validation-PaRMMoSaHN): L-tryptophan degradation V (side chain pathway)
Organism: an organism or community that the file does not name
22 reactions and 6 genes.

1. Ethanol:NAD+ oxidoreductase, EC 1.1.1.1
   NAD + Ethanol ⇌ H+ + NADH + Acetaldehyde  (cytosol)
   Genes: NOEMGP_11310 or NOEMGP_12930
   KEGG R00754; MetaNetX MNXR95725

2. Acetaldehyde:NAD+ oxidoreductase, EC 1.2.1.3, 1.1.1.70
   H2O + NAD + Acetaldehyde → 2 H+ + NADH + Acetate  (cytosol)
   Genes: NOEMGP_11310
   KEGG R00710; MetaNetX MNXR95749

3. 3-aminopropanal:NAD+ oxidoreductase, EC 1.2.1.3, 1.1.1.70
   2 H+ + NADH + beta-Alanine ⇌ H2O + NAD + 3-Aminopropanal  (cytosol)
   Genes: NOEMGP_11310
   KEGG R00904; MetaNetX MNXR95748

4. Glycerol:NAD+ oxidoreductase, EC 1.1.1.1
   NAD + Glycerol ⇌ H+ + NADH + D-Glyceraldehyde  (cytosol)
   Genes: NOEMGP_00940 or NOEMGP_11310 or NOEMGP_12930
   KEGG R01036; MetaNetX MNXR95709

5. Retinol:NAD+ oxidoreductase, EC 1.1.1.1
   NAD + Retinol ⇌ H+ + NADH + Retinal  (cytosol)
   Genes: NOEMGP_11310 or NOEMGP_12930
   KEGG R02124; MetaNetX MNXR103439

6. Propane-1,3-diol:NAD+ 1-oxidoreductase, EC 1.1.1.1
   H+ + NADH + Propanal ⇌ NAD + Optal  (cytosol)
   Genes: NOEMGP_07960 or NOEMGP_11310 or NOEMGP_12930 or NOEMGP_14250 or NOEMGP_14885
   KEGG R02377; MetaNetX MNXR95727

7. Phenylethylalcohol:NAD+ oxidoreductase, EC 1.1.1.1
   NAD + 2-phenylethanol ⇌ H+ + NADH + alpha-Tolualdehyde  (cytosol)
   Genes: NOEMGP_11310 or NOEMGP_12930
   KEGG R02611; MetaNetX MNXR95722

8. 3,4-Dihydroxyphenylacetaldehyde:NAD+ oxidoreductase, EC 1.2.1.3, 1.1.1.70
   H2O + NAD + Protocatechuatealdehyde ⇌ 2 H+ + NADH + Homoprotocatechuate  (cytosol)
   Genes: NOEMGP_11310
   KEGG R03300; MetaNetX MNXR94831

9. 4-Hydroxyphenylethanol:NAD+ oxidoreductase, EC 1.1.1.1
   NAD + Tyrosol ⇌ H+ + NADH + 4-Hydroxyphenylacetaldehyde  (cytosol)
   Genes: NOEMGP_11310 or NOEMGP_12930
   KEGG R04304; MetaNetX MNXR108795

10. rxn03282, EC 1.1.1.1
   NAD + 5beta-Cholestane-3alpha,7alpha,26-triol ⇌ H+ + NADH + 3alpha,7alpha-Dihydroxy-5beta-cholestan-26-al  (cytosol)
   Genes: NOEMGP_11310 or NOEMGP_12930
   KEGG R04805; MetaNetX MNXR109129

11. 3,4-Dihydroxyphenylethyleneglycol:NAD+ oxidoreductase, EC 1.1.1.1
   NAD + 3,4-Dihydroxyphenylethyleneglycol ⇌ H+ + NADH + 3,4-Dihydroxymandelaldehyde  (cytosol)
   Genes: NOEMGP_11310 or NOEMGP_12930
   KEGG R04880; MetaNetX MNXR94833

12. 3,4-Dihydroxymandelaldehyde:NAD+ oxidoreductase, EC 1.2.1.3, 1.1.1.70
   H2O + NAD + 3,4-Dihydroxymandelaldehyde ⇌ 2 H+ + NADH + Dihydroxymandelic acid  (cytosol)
   Genes: NOEMGP_11310
   KEGG R04882; MetaNetX MNXR109188

13. 3-Methoxy-4-hydroxyphenylglycolaldehyde:NAD+ oxidoreductase, EC 1.2.1.3, 1.1.1.70
   H2O + NAD + 3-Methoxy-4-hydroxyphenylglycolaldehyde ⇌ 2 H+ + NADH + Vanillylmandelic acid  (cytosol)
   Genes: NOEMGP_11310
   KEGG R04891; MetaNetX MNXR109196

14. 3-Methylbutanol:NAD(P) oxidoreductase, EC 1.1.1.1
   NAD + Isoamyl alcohol ⇌ H+ + NADH + 3-Methylbutanal  (cytosol)
   Genes: NOEMGP_11310 or NOEMGP_12930
   MetaNetX MNXR95720

15. 1-hydroxymethylnaphthalene:NAD+ oxidoreductase, EC 1.1.1.1
   NAD + 1-Naphthalenemethanol ⇌ H+ + NADH + 1-Naphthaldehyde  (cytosol)
   Genes: NOEMGP_11310 or NOEMGP_12930
   KEGG R06917; MetaNetX MNXR110642

16. (2-naphthyl)methanol:NAD+ oxidoreductase, EC 1.1.1.1
   NAD + (2-Naphthyl)methanol ⇌ H+ + NADH + 2-Naphthaldehyde  (cytosol)
   Genes: NOEMGP_11310 or NOEMGP_12930
   KEGG R06927; MetaNetX MNXR110652

17. Trichloroethanol:NAD+ oxidoreductase, EC 1.1.1.1
   H+ + NADH + Chloral hydrate → H2O + NAD + Trichloroethanol  (cytosol)
   Genes: NOEMGP_11310 or NOEMGP_12930
   KEGG R07105; MetaNetX MNXR110813

18. alcophosphamide:NAD+ oxidoreductase, EC 1.1.1.1
   H+ + NADH + Aldophosphamide ⇌ NAD + Alcophosphamide  (cytosol)
   Genes: NOEMGP_11310 or NOEMGP_12930
   KEGG R08281; MetaNetX MNXR111836

19. 2-phenyl-1,3-propanediol monocarbamate:NAD+ oxidoreductase, EC 1.1.1.1
   NAD + 2-Phenyl-1,3-propanediol monocarbamate ⇌ H+ + NADH + 3-Carbamoyl-2-phenylpropionaldehyde  (cytosol)
   Genes: NOEMGP_11310 or NOEMGP_12930
   KEGG R08306; MetaNetX MNXR111858

20. 4-hydroxy-5-phenyltetrahydro-1,3-oxazin-2-one:NAD+ oxidoreductase, EC 1.1.1.1
   NAD + 4-Hydroxy-5-phenyltetrahydro-1,3-oxazin-2-one ⇌ H+ + NADH + 5-Phenyl-1,3-oxazinane-2,4-dione  (cytosol)
   Genes: NOEMGP_11310 or NOEMGP_12930
   KEGG R08310; MetaNetX MNXR111862

21. trans-3-Chloro-2-propene-1-ol:NAD+ oxidoreductase, EC 1.1.1.1
   NAD + trans-3-Chloro-2-propene-1-ol ⇌ H+ + NADH + 3-Chloroallyl aldehyde  (cytosol)
   Genes: NOEMGP_11310 or NOEMGP_12930
   KEGG R05233; MetaNetX MNXR109409

22. cis-3-Chloro-2-propene-1-ol:NAD+ oxidoreductase, EC 1.1.1.1
   NAD + cis-3-Chloro-2-propene-1-ol ⇌ H+ + NADH + cis-3-Chloroallyl aldehyde  (cytosol)
   Genes: NOEMGP_11310 or NOEMGP_12930
   KEGG R05234; MetaNetX MNXR109410

Genes: NOEMGP_11310, NOEMGP_12930, NOEMGP_00940, NOEMGP_07960, NOEMGP_14250, NOEMGP_14885